biosynthesisofphenolics in an organism or community that the file does not name
Subsystem of PlantCoreMetabolism v2.0.0 (corihart/Thesis_code), a genome-scale metabolic model of an organism or community that the file does not name. It holds 24 reactions.

1. Phenylalanine Ammonia Lyase, EC 4.3.1.24
   L-Phenylalanine <-> NH3 + CPD-674  (cytoplasm)

2. TRANS-CINNAMATE-4-MONOOXYGENASE-RXN, EC 1.14.13.11
   NADPH + H+ + CPD-674 + OXYGEN-MOLECULE -> COUMARATE + NADP + H2O  (cytoplasm)

3. RXN-8871, EC 3.7.1.-
   COUMARATE + H2O -> Acetate + 0.66 4-HYDROXYBENZALDEHYDE + 0.66 H+ + 0.34 4-HYDROXYBENZALDEHYDE  (cytoplasm)

4. RXN-8872, EC 1.14.14.1
   NADPH + 0.42 H+ + OXYGEN-MOLECULE + 4-HYDROXYBENZALDEHYDE -> 0.58 CPD-7616 + NADP + 0.42 CPD-7616 + H2O  (cytoplasm)

5. RXN-8873, EC 2.1.1.-
   0.42 CPD-7616 + S-ADENOSYLMETHIONINE + 0.2 H+ + 0.58 CPD-7616 -> ADENOSYL-HOMO-CYS + 0.38 VANILLIN + 0.62 VANILLIN  (cytoplasm)

6. VANILLIN_pc
   0.39 VANILLIN [cytoplasm] + 0.23 H+ [plastid] + 0.61 VANILLIN [cytoplasm] <-> 0.62 VANILLIN [cytoplasm] + 0.38 VANILLIN [cytoplasm]

7. HYPO Vanillicacid biosynthesis
   0.62 VANILLIN + 0.38 VANILLIN + NAD + H2O -> 1.62 H+ + NADH + Vanillic acid  (cytoplasm)

8. 4-COUMARATE--COA-LIGASE-RXN, EC 6.2.1.12
   CO-A + 0.35 aATP + COUMARATE + 0.65 ATP -> P-COUMAROYL-COA + AMP + 0.35 aPPI + 0.65 PPi  (cytoplasm)

9. 2.3.1.133-RXN
   P-COUMAROYL-COA + SHIKIMATE -> CO-A + CPD-412  (cytoplasm)

10. RXN-2621, EC 2.3.1.-
   CO-A + CAFFEOYLSHIKIMATE -> SHIKIMATE + CAFFEOYL-COA  (cytoplasm)

11. 6.2.1.34-RXN
   0.65 ATP + CO-A + 0.35 aATP + FERULIC-ACID -> AMP + 0.65 PPi + 0.35 aPPI + FERULOYL-COA  (cytoplasm)

12. ACETOVANILLONE SYNTHASE
   2 H2O + NAD + FERULOYL-COA -> CO-A + CARBON-DIOXIDE + NADH + 0.17 ACETOVANILLONE + 1.17 H+ + 0.83 ACETOVANILLONE  (cytoplasm)

13. Acetovanillone 5-Hydroxylase, EC 1.14.-.-
   NADPH + 0.83 ACETOVANILLONE + 1.05 H+ + OXYGEN-MOLECULE + 0.17 ACETOVANILLONE -> 0.88 5-HYDROXY-ACETOVANILLONE + H2O + NADP + 0.12 5-HYDROXY-ACETOVANILLONE  (cytoplasm)

14. Acetosyringone biosynthesis, EC 2.1.1.-
   0.12 5-HYDROXY-ACETOVANILLONE + 0.88 5-HYDROXY-ACETOVANILLONE + S-ADENOSYLMETHIONINE -> ADENOSYL-HOMO-CYS + 0.32 H+ + 0.44 ACETOSYRINGONE + 0.56 ACETOSYRINGONE  (cytoplasm)

15. RXN-2581, EC 1.14.13.36
   NADPH + H+ + OXYGEN-MOLECULE + CPD-412 -> H2O + CAFFEOYLSHIKIMATE + NADP  (cytoplasm)

16. RXN-1103, EC 1.14.13.-
   COUMARATE + OXYGEN-MOLECULE + H+ + NADPH -> H2O + CPD-676 + NADP  (cytoplasm)

17. RXN-1104, EC 2.1.1.68
   CPD-676 + S-ADENOSYLMETHIONINE -> ADENOSYL-HOMO-CYS + FERULIC-ACID  (cytoplasm)

18. FERULIC_ACID_pc
   FERULIC-ACID (FERULIC_ACID_p) <-> FERULIC-ACID (FERULIC_ACID_c)  (cytoplasm)

19. RXN-1121
   FERULIC-ACID + H+ + OXYGEN-MOLECULE + NADPH -> H2O + 5-HYDROXY-FERULIC-ACID + NADP  (cytoplasm)

20. RXN-3422, EC 2.1.1.68
   S-ADENOSYLMETHIONINE + 5-HYDROXY-FERULIC-ACID -> ADENOSYL-HOMO-CYS + SINAPATE  (cytoplasm)

21. HYPO Syringaldehyde biosynthesis
   H2O + SINAPATE -> 0.31 SYRINGALDEHYDE + Acetate + 0.69 H+ + 0.69 SYRINGALDEHYDE  (cytoplasm)

22. HYPO Syringicacid biosynthesis
   0.69 SYRINGALDEHYDE + H2O + 0.31 SYRINGALDEHYDE + NAD -> NADH + Syringic acid + 1.31 H+  (cytoplasm)

23. RXN-1104
   FERULIC-ACID [cytoplasm] + H2O [plastid] -> 0.61 H+ [plastid] + 0.39 VANILLIN [cytoplasm] + 0.61 VANILLIN [cytoplasm] + Acetate [plastid]

24. 6.2.1.34-RXN
   0.1 aATP [plastid] + FERULIC-ACID [cytoplasm] + 0.9 ATP [plastid] + CO-A [plastid] -> AMP [plastid] + FERULOYL-COA [cytoplasm] + 0.55 H+ [plastid] + 0.55 PPi [plastid] + 0.45 bPPI [plastid]